Eggerthella_lenta_DSM11863 (turnbaughlab/2022_Elenta_metabolicReconstructions): Heme synthesis
Organism: Eggerthella lenta
6 reactions and 16 genes.

1. Coproporphyrinogen Oxidase (O2 Required), EC 1.3.3.3
   Coproporphyrinogen III + 2 proton + O2 → 2 carbon dioxide + 2 Water + Protoporphyrinogen IX  (cytosol)
   Genes: Eggerthella_lenta_DSM11863.CDS.369_CDS or Eggerthella_lenta_DSM11863.CDS.369 or Eggerthella_lenta_DSM11863.CDS.3389_CDS or Eggerthella_lenta_DSM11863.CDS.1246 or Eggerthella_lenta_DSM11863.CDS.1246_CDS or Eggerthella_lenta_DSM11863.CDS.3389

2. Ferrochelatase, Cytosol
   Fe2+ + Protoporphyrin → 2 proton + Protoheme  (cytosol)
   Genes: Eggerthella_lenta_DSM11863.CDS.463_CDS or Eggerthella_lenta_DSM11863.CDS.463

3. glutamate-1-semialdehyde aminotransferase, EC 5.4.3.8
   L-Glutamate 1-semialdehyde ⇌ 5-Amino-4-oxopentanoate  (cytosol)
   Genes: Eggerthella_lenta_DSM11863.CDS.262 or Eggerthella_lenta_DSM11863.CDS.262_CDS

4. Porphobilinogen Synthase, EC 4.2.1.24
   2 5-Amino-4-oxopentanoate → 2 Water + proton + Porphobilinogen  (cytosol)
   Genes: Eggerthella_lenta_DSM11863.CDS.260 or Eggerthella_lenta_DSM11863.CDS.260_CDS

5. Hydroxymethylbilane Synthase, EC 2.5.1.61, 4.3.1.8
   Water + 4 Porphobilinogen → Hydroxymethylbilane + 4 Ammonium  (cytosol)
   Genes: Eggerthella_lenta_DSM11863.CDS.257_CDS or Eggerthella_lenta_DSM11863.CDS.257

6. Uroporphyrinogen-Iii Synthase, EC 4.2.1.75
   Hydroxymethylbilane → Water + Uroporphyrinogen III  (cytosol)
   Genes: Eggerthella_lenta_DSM11863.CDS.258_CDS or Eggerthella_lenta_DSM11863.CDS.258

Genes: Eggerthella_lenta_DSM11863.CDS.369_CDS, Eggerthella_lenta_DSM11863.CDS.369, Eggerthella_lenta_DSM11863.CDS.3389_CDS, Eggerthella_lenta_DSM11863.CDS.1246, Eggerthella_lenta_DSM11863.CDS.1246_CDS, Eggerthella_lenta_DSM11863.CDS.3389, Eggerthella_lenta_DSM11863.CDS.463_CDS, Eggerthella_lenta_DSM11863.CDS.463, Eggerthella_lenta_DSM11863.CDS.262, Eggerthella_lenta_DSM11863.CDS.262_CDS, Eggerthella_lenta_DSM11863.CDS.257_CDS, Eggerthella_lenta_DSM11863.CDS.257, Eggerthella_lenta_DSM11863.CDS.260, Eggerthella_lenta_DSM11863.CDS.260_CDS, Eggerthella_lenta_DSM11863.CDS.258_CDS, Eggerthella_lenta_DSM11863.CDS.258